Pathway: Biosynthesis of secondary metabolites - Sphingomonas sp. NIC1 (part 3 of 3)
KEGG pathway snj01110
Organism: Sphingomonas sp. NIC1 (Prokaryotes > Bacteria > Alphaproteobacteria > Sphingomonas)
Genes are placed on KEGG's reference pathway by orthology. The organism may not use every step.

Further reactions:
Phosphatidate <=> CDP-diacylglycerol. CTP + Phosphatidate <=> Diphosphate + CDP-diacylglycerol (R01799, EC 2.7.7.41). Catalysed by phosphatidate cytidylyltransferase: A7E77_13490.
Phosphatidate <=> 1-Acyl-sn-glycerol 3-phosphate. Phosphatidate + CoA <=> 1-Acyl-sn-glycerol 3-phosphate + Acyl-CoA (R02241, EC 2.3.1.51). Catalysed by 1-acyl-sn-glycerol-3-phosphate acyltransferase: A7E77_07440.
ADP <=> ATP. ATP + NDP <=> ADP + Nucleoside triphosphate (R00331, EC 2.7.4.6). Catalysed by nucleoside-diphosphate kinase: A7E77_15140.
L-Glutamate 5-semialdehyde <=> L-Glutamyl 5-phosphate. L-Glutamate 5-semialdehyde + Orthophosphate + NADP+ <=> L-Glutamyl 5-phosphate + NADPH + H+ (R03313, EC 1.2.1.41). Catalysed by glutamate-5-semialdehyde dehydrogenase: A7E77_06365.
N-Acetyl-L-glutamate 5-semialdehyde <=> N-Acetyl-L-glutamate 5-phosphate. N-Acetyl-L-glutamate 5-semialdehyde + Orthophosphate + NADP+ <=> N-Acetyl-L-glutamate 5-phosphate + NADPH + H+ (R03443, EC 1.2.1.38). Catalysed by N-acetyl-gamma-glutamyl-phosphate reductase: A7E77_00475.
L-Ornithine <=> Putrescine. L-Ornithine <=> Putrescine + CO2 (R00670, EC 4.1.1.17). Catalysed by ornithine decarboxylase: A7E77_12330.
sn-Glycerol 3-phosphate <=> Glycerone phosphate. sn-Glycerol 3-phosphate + NAD+ <=> Glycerone phosphate + NADH + H+ (R00842, EC 1.1.1.94). Catalysed by glycerol-3-phosphate dehydrogenase (NAD(P)+): A7E77_06755.
sn-Glycerol 3-phosphate <=> Glycerone phosphate. sn-Glycerol 3-phosphate + NADP+ <=> Glycerone phosphate + NADPH + H+ (R00844, EC 1.1.1.94). Catalysed by glycerol-3-phosphate dehydrogenase (NAD(P)+): A7E77_06755.
sn-Glycerol 3-phosphate <=> 1-Acyl-sn-glycerol 3-phosphate. Acyl phosphate + sn-Glycerol 3-phosphate <=> 1-Acyl-sn-glycerol 3-phosphate + Orthophosphate (R12241, EC 2.3.1.275). Catalysed by acyl phosphate:glycerol-3-phosphate acyltransferase: A7E77_08590.
D-Ribulose 5-phosphate <=> D-Xylulose 5-phosphate (R01529, EC 5.1.3.1). Catalysed by ribulose-phosphate 3-epimerase: A7E77_06485.
2-Polyprenyl-6-methoxyphenol <=> 2-Polyprenyl-6-methoxy-1,4-benzoquinone. 2-Polyprenyl-6-methoxyphenol + Oxygen <=> 2-Polyprenyl-6-methoxy-1,4-benzoquinone + H2O (R08773, EC 1.14.13.-). Catalysed by 2-octaprenyl-6-methoxyphenol hydroxylase: A7E77_07720.
2-Polyprenyl-6-methoxy-1,4-benzoquinone <=> 2-Polyprenyl-3-methyl-6-methoxy-1,4-benzoquinone. 2-Polyprenyl-6-methoxy-1,4-benzoquinone + S-Adenosyl-L-methionine <=> 2-Polyprenyl-3-methyl-6-methoxy-1,4-benzoquinone + S-Adenosyl-L-homocysteine (R08774). Catalysed by demethylmenaquinone methyltransferase / 2-methoxy-6-polyprenyl-1,4-benzoquinol methylase: ubiE.
2-Polyprenyl-3-methyl-6-methoxy-1,4-benzoquinone <=> 2-Polyprenyl-3-methyl-5-hydroxy-6-methoxy-1,4-benzoquinone. 2-Polyprenyl-3-methyl-6-methoxy-1,4-benzoquinone + Reduced acceptor + Oxygen <=> 2-Polyprenyl-3-methyl-5-hydroxy-6-methoxy-1,4-benzoquinone + Acceptor + H2O (R08775, EC 1.14.13.-). Catalysed by 3-demethoxyubiquinol 3-hydroxylase: A7E77_06320.
D-Fructose 1,6-bisphosphate <=> Glycerone phosphate + D-Glyceraldehyde 3-phosphate (R01068, EC 4.1.2.13). Catalysed by fructose-bisphosphate aldolase, class I: A7E77_01200.
D-Glyceraldehyde 3-phosphate <=> Glycerone phosphate (R01015, EC 5.3.1.1). Catalysed by triosephosphate isomerase (TIM): A7E77_00985.
D-Glyceraldehyde 3-phosphate <=> 3-Phospho-D-glyceroyl phosphate. D-Glyceraldehyde 3-phosphate + Orthophosphate + NAD+ <=> 3-Phospho-D-glyceroyl phosphate + NADH + H+ (R01061, EC 1.2.1.12). Catalysed by glyceraldehyde 3-phosphate dehydrogenase (phosphorylating): A7E77_01230.
D-Glyceraldehyde 3-phosphate + D-Fructose 6-phosphate <=> D-Erythrose 4-phosphate + D-Xylulose 5-phosphate. D-Fructose 6-phosphate + D-Glyceraldehyde 3-phosphate <=> D-Erythrose 4-phosphate + D-Xylulose 5-phosphate (R01067, EC 2.2.1.1). Catalysed by transketolase: A7E77_10060.
D-Glyceraldehyde 3-phosphate + Sedoheptulose 7-phosphate <=> D-Xylulose 5-phosphate + D-Ribose 5-phosphate. Sedoheptulose 7-phosphate + D-Glyceraldehyde 3-phosphate <=> D-Ribose 5-phosphate + D-Xylulose 5-phosphate (R01641, EC 2.2.1.1). Catalysed by transketolase: A7E77_10060.
D-Ribose 5-phosphate <=> 5-Phospho-alpha-D-ribose 1-diphosphate. ATP + D-Ribose 5-phosphate <=> AMP + 5-Phospho-alpha-D-ribose 1-diphosphate (R01049, EC 2.7.6.1). Catalysed by ribose-phosphate pyrophosphokinase: A7E77_07325.
D-Glyceraldehyde 3-phosphate + Sedoheptulose 7-phosphate <=> D-Erythrose 4-phosphate + D-Fructose 6-phosphate. Sedoheptulose 7-phosphate + D-Glyceraldehyde 3-phosphate <=> D-Erythrose 4-phosphate + D-Fructose 6-phosphate (R08575, EC 2.2.1.2). Catalysed by transaldolase: A7E77_10065.
D-Fructose 6-phosphate <=> D-Fructose 1,6-bisphosphate. D-Fructose 1,6-bisphosphate + H2O <=> D-Fructose 6-phosphate + Orthophosphate (R00762, EC 3.1.3.11). Catalysed by fructose-1,6-bisphosphatase II / sedoheptulose-1,7-bisphosphatase: A7E77_09660.
2-Oxoadipate <=> Glutaryl-CoA. 2-Oxoadipate + CoA + NAD+ <=> Glutaryl-CoA + CO2 + NADH + H+ (R01933, EC 1.2.1.-). Catalysed by dihydrolipoyl dehydrogenase: A7E77_03360, A7E77_14590; 2-oxoglutarate dehydrogenase E2 component (dihydrolipoamide succinyltransferase): A7E77_14585.
Glutaryl-CoA <=> Crotonoyl-CoA. Glutaryl-CoA + Electron-transferring flavoprotein <=> Crotonoyl-CoA + Reduced electron-transferring flavoprotein + CO2 (R02488, EC 1.3.8.6). Catalysed by glutaryl-CoA dehydrogenase: A7E77_11040.
Indole <=> L-Tryptophan. L-Serine + Indole <=> L-Tryptophan + H2O (R00674, EC 4.2.1.20). Catalysed by tryptophan synthase alpha chain: A7E77_14110; tryptophan synthase beta chain: A7E77_14115.
Agmatine <=> N-Carbamoylputrescine. Agmatine + H2O <=> N-Carbamoylputrescine + Ammonia (R01416, EC 3.5.3.12). Catalysed by agmatine deiminase: A7E77_08650.
Propanoyl-CoA <=> (S)-Methylmalonyl-CoA. ATP + Propanoyl-CoA + HCO3- <=> ADP + Orthophosphate + (S)-Methylmalonyl-CoA (R01859, EC 6.4.1.3). Catalysed by propionyl-CoA carboxylase alpha subunit: A7E77_07865; propionyl-CoA carboxylase beta subunit: A7E77_07830.
Prephenate <=> 3-(4-Hydroxyphenyl)pyruvate. Prephenate + NAD+ <=> 3-(4-Hydroxyphenyl)pyruvate + CO2 + NADH + H+ (R01728, EC 1.3.1.12). Catalysed by cyclohexadieny/prephenate dehydrogenase: A7E77_07435.
Isocitrate <=> Oxalosuccinate. Isocitrate + NADP+ <=> Oxalosuccinate + NADPH + H+ (R01899, EC 1.1.1.42). Catalysed by isocitrate dehydrogenase: A7E77_15765.
Oxalosuccinate <=> 2-Oxoglutarate. Oxalosuccinate <=> 2-Oxoglutarate + CO2 (R00268, EC 1.1.1.42). Catalysed by isocitrate dehydrogenase: A7E77_15765.
(S)-Malate <=> Fumarate. (S)-Malate <=> Fumarate + H2O (R01082, EC 4.2.1.2). Catalysed by fumarate hydratase, class I: A7E77_03010; fumarate hydratase, class II: A7E77_02005.
D-Glucose 1-phosphate <=> alpha-D-Glucose 6-phosphate (R00959, EC 5.4.2.2). Catalysed by phosphoglucomutase: A7E77_14615.
alpha-D-Glucose 6-phosphate <=> beta-D-Glucose 6-phosphate (R02739, EC 5.3.1.9). Catalysed by glucose-6-phosphate isomerase: A7E77_10485.
beta-D-Glucose 6-phosphate <=> D-Glucono-1,5-lactone 6-phosphate. beta-D-Glucose 6-phosphate + NADP+ <=> D-Glucono-1,5-lactone 6-phosphate + NADPH + H+ (R02736, EC 1.1.1.363, 1.1.1.49). Catalysed by glucose-6-phosphate 1-dehydrogenase: A7E77_00480.
D-Glucono-1,5-lactone 6-phosphate <=> 6-Phospho-D-gluconate. D-Glucono-1,5-lactone 6-phosphate + H2O <=> 6-Phospho-D-gluconate (R02035, EC 3.1.1.31). Catalysed by 6-phosphogluconolactonase: A7E77_00485; 6-phosphogluconolactonase: A7E77_00410.
6-Phospho-D-gluconate <=> D-Ribulose 5-phosphate. 6-Phospho-D-gluconate + NADP+ <=> D-Ribulose 5-phosphate + CO2 + NADPH + H+ (R01528, EC 1.1.1.44). Catalysed by 6-phosphogluconate dehydrogenase: A7E77_10070.
6-Phospho-D-gluconate <=> D-Ribulose 5-phosphate. 6-Phospho-D-gluconate + NAD+ <=> D-Ribulose 5-phosphate + CO2 + NADH + H+ (R10221, EC 1.1.1.343). Catalysed by 6-phosphogluconate dehydrogenase: A7E77_10070.
beta-D-Glucose 6-phosphate <=> D-Glucono-1,5-lactone 6-phosphate. beta-D-Glucose 6-phosphate + NAD+ <=> D-Glucono-1,5-lactone 6-phosphate + NADH + H+ (R10907, EC 1.1.1.363). Catalysed by glucose-6-phosphate 1-dehydrogenase: A7E77_00480.
alpha-D-Glucose 6-phosphate <=> beta-D-Fructose 6-phosphate (R02740, EC 5.3.1.9). Catalysed by glucose-6-phosphate isomerase: A7E77_10485.
alpha-D-Glucose 6-phosphate <=> D-Fructose 6-phosphate (R13199, EC 5.3.1.9). Catalysed by glucose-6-phosphate isomerase: A7E77_10485.
D-Glucose 1-phosphate <=> D-Glucose 6-phosphate (R08639, EC 5.4.2.2). Catalysed by phosphoglucomutase: A7E77_14615.
D-Glucose 6-phosphate <=> D-Glucose. ATP + D-Glucose <=> ADP + D-Glucose 6-phosphate (R00299, EC 2.7.1.2). Catalysed by glucokinase: A7E77_00495.
D-Glucose 6-phosphate <=> D-Fructose 6-phosphate (R00771, EC 5.3.1.9). Catalysed by glucose-6-phosphate isomerase: A7E77_10485.
D-Glucose 6-phosphate <=> 1D-myo-Inositol 3-phosphate (R07324, EC 5.5.1.4). Catalysed by myo-inositol-1-phosphate synthase: A7E77_02160.
1D-myo-Inositol 3-phosphate <=> myo-Inositol. 1D-myo-Inositol 3-phosphate + H2O <=> myo-Inositol + Orthophosphate (R01187, EC 3.1.3.25). Catalysed by myo-inositol-1(or 4)-monophosphatase: A7E77_01175, A7E77_14800.
Starch <=> D-Glucose 1-phosphate. Starch + Orthophosphate <=> Amylose + D-Glucose 1-phosphate (R02111, EC 2.4.1.1). Catalysed by glycogen phosphorylase: A7E77_14635; 4-alpha-glucanotransferase: A7E77_03990.
alpha,alpha-Trehalose <=> D-Glucose. alpha,alpha-Trehalose + H2O <=> 2 D-Glucose (R00010, EC 3.2.1.28). Catalysed by alpha,alpha-trehalase: A7E77_14605.
L-Homoserine <=> O-Succinyl-L-homoserine. Succinyl-CoA + L-Homoserine <=> CoA + O-Succinyl-L-homoserine (R01777, EC 2.3.1.46). Catalysed by homoserine O-acetyltransferase/O-succinyltransferase: A7E77_07425.
Succinate <=> Succinyl-CoA. ATP + Succinate + CoA <=> ADP + Orthophosphate + Succinyl-CoA (R00405, EC 6.2.1.5). Catalysed by succinyl-CoA synthetase beta subunit: A7E77_07310.
Succinate <=> Fumarate. Quinone + Succinate <=> Hydroquinone + Fumarate (R02164, EC 1.3.5.1). Catalysed by succinate dehydrogenase flavoprotein subunit: A7E77_03805; succinate dehydrogenase iron-sulfur subunit: A7E77_14545; succinate dehydrogenase cytochrome b subunit: A7E77_03815; succinate dehydrogenase membrane anchor subunit: A7E77_03810.
L-Threonine <=> Glycine. L-Threonine <=> Glycine + Acetaldehyde (R00751, EC 4.1.2.48). Catalysed by threonine aldolase: A7E77_03700, A7E77_06875.
L-Threonine <=> 2-Oxobutanoate. L-Threonine <=> 2-Oxobutanoate + Ammonia (R00996, EC 4.3.1.19). Catalysed by threonine dehydratase: A7E77_10290, A7E77_12335.
Links Echinenone and 3'-Hydroxyechinenone. Echinenone + 2 Reduced ferredoxin + H+ + Oxygen <=> 3'-Hydroxyechinenone + 2 Oxidized ferredoxin + H2O (R07561, EC 1.14.15.24). Catalysed by beta-carotene 3-hydroxylase: A7E77_07315.
Links 3'-Hydroxyechinenone and Adonixanthin. 3'-Hydroxyechinenone + 2 Reduced ferredoxin + H+ + Oxygen <=> Adonixanthin + 2 Oxidized ferredoxin + H2O (R07569, EC 1.14.15.24). Catalysed by beta-carotene 3-hydroxylase: A7E77_07315.
Echinenone <=> 3-Hydroxyechinenone. Echinenone + 2 Reduced ferredoxin + H+ + Oxygen <=> 3-Hydroxyechinenone + 2 Oxidized ferredoxin + H2O (R07562, EC 1.14.15.24). Catalysed by beta-carotene 3-hydroxylase: A7E77_07315.
3-Hydroxyechinenone <=> Adonixanthin. 3-Hydroxyechinenone + 2 Reduced ferredoxin + H+ + Oxygen <=> Adonixanthin + 2 Oxidized ferredoxin + H2O (R07570, EC 1.14.15.24). Catalysed by beta-carotene 3-hydroxylase: A7E77_07315.
Penicillin <=> 6-Aminopenicillanate. Penicillin + H2O <=> Carboxylate + 6-Aminopenicillanate (R02170, EC 3.5.1.11). Catalysed by penicillin G amidase: A7E77_14880, A7E77_14890.
Penicillin <=> Penicilloic acid. Penicillin + H2O <=> Penicilloic acid (R06363, EC 3.5.2.6). Catalysed by beta-lactamase class A: A7E77_06460.
Fe-coproporphyrin III <=> Coproporphyrin III. Fe-coproporphyrin III + 2 H+ <=> Coproporphyrin III + Fe2+ (R11329, EC 4.99.1.9). Catalysed by protoporphyrin/coproporphyrin ferrochelatase: A7E77_06550.
Aminofructose 6-phosphate <=> Iminoerythrose 4-phosphate. Aminofructose 6-phosphate + D-Ribose 5-phosphate <=> Iminoerythrose 4-phosphate + Sedoheptulose 7-phosphate (R06590, EC 2.2.1.1). Catalysed by transketolase: A7E77_10060.
AMP <=> ADP. ATP + AMP <=> 2 ADP (R00127, EC 2.7.4.3). Catalysed by adenylate kinase: A7E77_02685.
IMP <=> 1-(5'-Phosphoribosyl)-5-formamido-4-imidazolecarboxamide. IMP + H2O <=> 1-(5'-Phosphoribosyl)-5-formamido-4-imidazolecarboxamide (R01127, EC 3.5.4.10). Catalysed by phosphoribosylaminoimidazolecarboxamide formyltransferase / IMP cyclohydrolase: A7E77_06475.
IMP <=> Xanthosine 5'-phosphate. IMP + NAD+ + H2O <=> Xanthosine 5'-phosphate + NADH + H+ (R01130, EC 1.1.1.205). Catalysed by IMP dehydrogenase: A7E77_15185.
L-Asparagine <=> L-Aspartate. L-Asparagine + H2O <=> L-Aspartate + Ammonia (R00485, EC 3.5.1.1). Catalysed by L-asparaginase / beta-aspartyl-peptidase: A7E77_08095.
Sulfate <=> Adenylyl sulfate. ATP + Sulfate <=> Diphosphate + Adenylyl sulfate (R00529, EC 2.7.7.4). Catalysed by bifunctional enzyme CysN/CysC: A7E77_15590; sulfate adenylyltransferase subunit 2: A7E77_15585.
Ethanol <=> Acetaldehyde. Ethanol + NADP+ <=> Acetaldehyde + NADPH + H+ (R00746, EC 1.1.1.2). Catalysed by alcohol dehydrogenase (NADP+): A7E77_12005.
Ethanol <=> Acetaldehyde. Ethanol + NAD+ <=> Acetaldehyde + NADH + H+ (R00754, EC 1.1.1.1). Catalysed by S-(hydroxymethyl)glutathione dehydrogenase / alcohol dehydrogenase: A7E77_01325, A7E77_01665.
5-Phosphoribosylamine <=> 5-Phospho-alpha-D-ribose 1-diphosphate. 5-Phosphoribosylamine + Diphosphate + L-Glutamate <=> L-Glutamine + 5-Phospho-alpha-D-ribose 1-diphosphate + H2O (R01072, EC 2.4.2.14). Catalysed by amidophosphoribosyltransferase: A7E77_15470.
L-Leucine <=> 4-Methyl-2-oxopentanoate. L-Leucine + H2O + NAD+ <=> 4-Methyl-2-oxopentanoate + Ammonia + NADH + H+ (R01088, EC 1.4.1.9). Catalysed by leucine dehydrogenase: A7E77_01420.
L-Leucine <=> 4-Methyl-2-oxopentanoate. L-Leucine + 2-Oxoglutarate <=> 4-Methyl-2-oxopentanoate + L-Glutamate (R01090, EC 2.6.1.42). Catalysed by branched-chain amino acid aminotransferase: A7E77_11360.
Butanoyl-CoA <=> Crotonoyl-CoA. Butanoyl-CoA + FAD <=> FADH2 + Crotonoyl-CoA (R01175, EC 1.3.8.7). Catalysed by acyl-CoA dehydrogenase: A7E77_01330, A7E77_10435, A7E77_13590.
alpha-D-Glucose <=> beta-D-Glucose (R01602, EC 5.1.3.3). Catalysed by aldose 1-epimerase: A7E77_05055.
beta-D-Glucose <=> beta-D-Glucose 6-phosphate. ATP + beta-D-Glucose <=> ADP + beta-D-Glucose 6-phosphate (R01600, EC 2.7.1.2). Catalysed by glucokinase: A7E77_00495.
Apo-[acyl-carrier protein] <=> Acyl-carrier protein. CoA + Apo-[acyl-carrier protein] <=> Adenosine 3',5'-bisphosphate + Acyl-carrier protein (R01625, EC 2.7.8.7). Catalysed by holo-[acyl-carrier protein] synthase: A7E77_07975.
alpha-D-Glucose <=> alpha-D-Glucose 6-phosphate. ATP + alpha-D-Glucose <=> ADP + alpha-D-Glucose 6-phosphate (R01786, EC 2.7.1.2). Catalysed by glucokinase: A7E77_00495.
N-Acetylornithine <=> N-Acetyl-L-glutamate 5-semialdehyde. N-Acetylornithine + 2-Oxoglutarate <=> N-Acetyl-L-glutamate 5-semialdehyde + L-Glutamate (R02283, EC 2.6.1.11). Catalysed by acetylornithine/N-succinyldiaminopimelate aminotransferase: A7E77_09935.
Prunasin <=> Mandelonitrile. Prunasin + H2O <=> Mandelonitrile + D-Glucose (R02558, EC 3.2.1.21). Catalysed by beta-glucosidase: A7E77_04255, A7E77_04290, A7E77_11720, A7E77_11850.
Prunasin <=> Amygdalin. Prunasin + D-Glucose <=> Amygdalin + H2O (R02985, EC 3.2.1.21). Catalysed by beta-glucosidase: A7E77_04255, A7E77_04290, A7E77_11720, A7E77_11850.
(S)-3-Hydroxybutanoyl-CoA <=> Crotonoyl-CoA. (S)-3-Hydroxybutanoyl-CoA <=> Crotonoyl-CoA + H2O (R03026, EC 4.2.1.17). Catalysed by enoyl-CoA hydratase: A7E77_03930.
(S)-2-Methylbutanoyl-CoA <=> 2-Methylbut-2-enoyl-CoA. (S)-2-Methylbutanoyl-CoA + Acceptor <=> 2-Methylbut-2-enoyl-CoA + Reduced acceptor (R03172, EC 1.3.8.7). Catalysed by acyl-CoA dehydrogenase: A7E77_01330, A7E77_10435, A7E77_13590.
Links (S)-2-Methylbutanoyl-CoA and CoA. (S)-2-Methylbutanoyl-CoA + Enzyme N6-(dihydrolipoyl)lysine <=> CoA + [Dihydrolipoyllysine-residue (2-methylpropanoyl)transferase] S-(2-methylbutanoyl)dihydrolipoyllysine (R03174, EC 2.3.1.168). Catalysed by 2-oxoisovalerate dehydrogenase E2 component (dihydrolipoyl transacylase): A7E77_10455.
(S,S)-Butane-2,3-diol <=> (S)-Acetoin. (S,S)-Butane-2,3-diol + NAD+ <=> (S)-Acetoin + NADH + H+ (R03707, EC 1.1.1.76). Catalysed by meso-butanediol dehydrogenase / (S,S)-butanediol dehydrogenase / diacetyl reductase: A7E77_04125.
5-Phosphoribosylamine <=> 5'-Phosphoribosylglycinamide. ATP + 5-Phosphoribosylamine + Glycine <=> ADP + Orthophosphate + 5'-Phosphoribosylglycinamide (R04144, EC 6.3.4.13). Catalysed by phosphoribosylamine---glycine ligase: A7E77_06745.
5'-Phosphoribosylglycinamide <=> 5'-Phosphoribosyl-N-formylglycinamide. 10-Formyltetrahydrofolate + 5'-Phosphoribosylglycinamide <=> Tetrahydrofolate + 5'-Phosphoribosyl-N-formylglycinamide (R04325, EC 2.1.2.2). Catalysed by phosphoribosylglycinamide formyltransferase 1: A7E77_14710.
5'-Phosphoribosyl-N-formylglycinamide <=> 2-(Formamido)-N1-(5'-phosphoribosyl)acetamidine. ATP + 5'-Phosphoribosyl-N-formylglycinamide + L-Glutamine + H2O <=> ADP + Orthophosphate + 2-(Formamido)-N1-(5'-phosphoribosyl)acetamidine + L-Glutamate (R04463, EC 6.3.5.3). Catalysed by phosphoribosylformylglycinamidine synthase subunit PurS: A7E77_02410; phosphoribosylformylglycinamidine synthase subunit PurQ / glutaminase: A7E77_02415; phosphoribosylformylglycinamidine synthase subunit PurL: A7E77_01695.
2-(Formamido)-N1-(5'-phosphoribosyl)acetamidine <=> Aminoimidazole ribotide. ATP + 2-(Formamido)-N1-(5'-phosphoribosyl)acetamidine <=> ADP + Orthophosphate + Aminoimidazole ribotide (R04208, EC 6.3.3.1). Catalysed by phosphoribosylformylglycinamidine cyclo-ligase: A7E77_14715.
Aminoimidazole ribotide <=> 5-Carboxyamino-1-(5-phospho-D-ribosyl)imidazole. ATP + Aminoimidazole ribotide + HCO3- <=> ADP + Orthophosphate + 5-Carboxyamino-1-(5-phospho-D-ribosyl)imidazole (R07404, EC 6.3.4.18). Catalysed by 5-(carboxyamino)imidazole ribonucleotide synthase: A7E77_06695.
5-Carboxyamino-1-(5-phospho-D-ribosyl)imidazole <=> 1-(5-Phospho-D-ribosyl)-5-amino-4-imidazolecarboxylate (R07405, EC 5.4.99.18). Catalysed by 5-(carboxyamino)imidazole ribonucleotide mutase: A7E77_06690.
1-(5-Phospho-D-ribosyl)-5-amino-4-imidazolecarboxylate <=> 1-(5'-Phosphoribosyl)-5-amino-4-(N-succinocarboxamide)-imidazole. ATP + 1-(5-Phospho-D-ribosyl)-5-amino-4-imidazolecarboxylate + L-Aspartate <=> ADP + Orthophosphate + 1-(5'-Phosphoribosyl)-5-amino-4-(N-succinocarboxamide)-imidazole (R04591, EC 6.3.2.6). Catalysed by phosphoribosylaminoimidazole-succinocarboxamide synthase: A7E77_02405.
1-(5'-Phosphoribosyl)-5-amino-4-(N-succinocarboxamide)-imidazole <=> 1-(5'-Phosphoribosyl)-5-amino-4-imidazolecarboxamide. 1-(5'-Phosphoribosyl)-5-amino-4-(N-succinocarboxamide)-imidazole <=> Fumarate + 1-(5'-Phosphoribosyl)-5-amino-4-imidazolecarboxamide (R04559, EC 4.3.2.2). Catalysed by adenylosuccinate lyase: A7E77_05325.
1-(5'-Phosphoribosyl)-5-amino-4-imidazolecarboxamide <=> 1-(5'-Phosphoribosyl)-5-formamido-4-imidazolecarboxamide. 10-Formyltetrahydrofolate + 1-(5'-Phosphoribosyl)-5-amino-4-imidazolecarboxamide <=> Tetrahydrofolate + 1-(5'-Phosphoribosyl)-5-formamido-4-imidazolecarboxamide (R04560, EC 2.1.2.3). Catalysed by phosphoribosylaminoimidazolecarboxamide formyltransferase / IMP cyclohydrolase: A7E77_06475.
(2S,3S)-3-Hydroxy-2-methylbutanoyl-CoA <=> 2-Methylbut-2-enoyl-CoA. (2S,3S)-3-Hydroxy-2-methylbutanoyl-CoA <=> 2-Methylbut-2-enoyl-CoA + H2O (R04204, EC 4.2.1.17). Catalysed by enoyl-CoA hydratase: A7E77_03930.
2-Octaprenyl-6-methoxy-1,4-benzoquinone <=> 2-Octaprenyl-3-methyl-6-methoxy-1,4-benzoquinone. 2-Octaprenyl-6-methoxy-1,4-benzoquinone + S-Adenosyl-L-methionine <=> 2-Octaprenyl-3-methyl-6-methoxy-1,4-benzoquinone + S-Adenosyl-L-homocysteine (R04990). Catalysed by demethylmenaquinone methyltransferase / 2-methoxy-6-polyprenyl-1,4-benzoquinol methylase: ubiE.
Ethanol <=> Acetaldehyde. Ethanol + 2 Ferricytochrome c <=> 2 Ferrocytochrome c + Acetaldehyde + 2 H+ (R05198, EC 1.1.2.8). Catalysed by alcohol dehydrogenase (cytochrome c): A7E77_00885.
2-Octaprenyl-3-methyl-5-hydroxy-6-methoxy-1,4-benzoquinone <=> Ubiquinone-8. 2-Octaprenyl-3-methyl-5-hydroxy-6-methoxy-1,4-benzoquinone + S-Adenosyl-L-methionine <=> Ubiquinone-8 + S-Adenosyl-L-homocysteine (R05614, EC 2.1.1.64). Catalysed by 2-polyprenyl-6-hydroxyphenyl methylase / 3-demethylubiquinone-9 3-methyltransferase: A7E77_08020.
Lathosterol <=> 7-Dehydrocholesterol. Lathosterol + 2 Ferrocytochrome b5 + Oxygen + 2 H+ <=> 7-Dehydrocholesterol + 2 Ferricytochrome b5 + 2 H2O (R07215, EC 1.14.19.20). Catalysed by Delta7-sterol 5-desaturase: A7E77_06785.
meso-2,3-Butanediol <=> (R)-Acetoin. meso-2,3-Butanediol + NAD+ <=> (R)-Acetoin + NADH + H+ (R10505, EC 1.1.1.-). Catalysed by meso-butanediol dehydrogenase / (S,S)-butanediol dehydrogenase / diacetyl reductase: A7E77_04125.
UDP-glucose <=> D-Glucose 1-phosphate. UTP + D-Glucose 1-phosphate <=> Diphosphate + UDP-glucose (R00289, EC 2.7.7.9). Catalysed by UTP--glucose-1-phosphate uridylyltransferase: A7E77_13240.
D-Fructose <=> D-Fructose 6-phosphate. ATP + D-Fructose <=> ADP + D-Fructose 6-phosphate (R00760, EC 2.7.1.4). Catalysed by fructokinase: A7E77_02865.
UDP-glucose <=> Sucrose 6'-phosphate. UDP-glucose + D-Fructose 6-phosphate <=> UDP + Sucrose 6'-phosphate (R00766, EC 2.4.1.14). Catalysed by sucrose-phosphate synthase: A7E77_00920.
Sucrose <=> D-Fructose. Sucrose + H2O <=> D-Fructose + D-Glucose (R00801, EC 3.2.1.20). Catalysed by alpha-glucosidase: A7E77_01690, A7E77_08940, A7E77_15670, A7E77_15675.
UDP-glucose <=> alpha,alpha'-Trehalose 6-phosphate. UDP-glucose + alpha-D-Glucose 6-phosphate <=> UDP + alpha,alpha'-Trehalose 6-phosphate (R02737, EC 2.4.1.15). Catalysed by trehalose 6-phosphate synthase: A7E77_02215.
alpha,alpha'-Trehalose 6-phosphate <=> alpha,alpha-Trehalose. alpha,alpha'-Trehalose 6-phosphate + H2O <=> alpha,alpha-Trehalose + Orthophosphate (R02778, EC 3.1.3.12). Catalysed by trehalose 6-phosphate phosphatase: A7E77_02205.
(S)-3-Methyl-2-oxopentanoic acid + Enzyme N6-(lipoyl)lysine <=> [Dihydrolipoyllysine-residue (2-methylpropanoyl)transferase] S-(2-methylbutanoyl)dihydrolipoyllysine + CO2 (R04225, EC 1.2.4.4). Catalysed by 2-oxoisovalerate dehydrogenase E1 component subunit alpha: A7E77_10445; 2-oxoisovalerate dehydrogenase E1 component subunit beta: A7E77_10450.
Prephytoene diphosphate <=> all-trans-Phytoene + Diphosphate (R07270, EC 2.5.1.32). Catalysed by 15-cis-phytoene synthase: A7E77_09430.
Episterol + 2 Ferrocytochrome b5 + Oxygen + 2 H+ <=> 5,7,24(28)-Ergostatrienol + 2 Ferricytochrome b5 + 2 H2O (R07505). Catalysed by Delta7-sterol 5-desaturase: A7E77_06785.
Enzyme N6-(dihydrolipoyl)lysine + NAD+ <=> Enzyme N6-(lipoyl)lysine + NADH + H+ (R07618, EC 1.8.1.4). Catalysed by dihydrolipoyl dehydrogenase: A7E77_03360, A7E77_14590.

Other genes on the map:
A7E77_12890: pyruvate, phosphate dikinase [K01006; EC 2.7.9.1]
A7E77_08370: phosphate acyltransferase [K03621; EC 2.3.1.274]
A7E77_08660: N-carbamoylputrescine amidase [K12251; EC 3.5.1.53]

Modules complete in this genome:
Valine/isoleucine biosynthesis, pyruvate => valine / 2-oxobutanoate => isoleucine (M00019)
Cysteine biosynthesis, serine => cysteine (M00021)
Shikimate pathway, phosphoenolpyruvate + erythrose-4P => chorismate (M00022)
Tryptophan biosynthesis, chorismate => tryptophan (M00023)
Histidine biosynthesis, PRPP => histidine (M00026)
Glyoxylate cycle (M00012)
Threonine biosynthesis, aspartate => homoserine => threonine (M00018)
Lycopene biosynthesis, geranylgeranyl-PP => lycopene (M00097)
Trehalose biosynthesis, D-glucose-1P => trehalose (M00565)
Leucine biosynthesis, 2-oxoisovalerate => 2-oxoisocaproate (M00432)
Zeaxanthin biosynthesis, lycopene => beta-carotene => zeaxanthin (M01045)
